Path2Models BMID000000142665: Porphyrin and chlorophyll metabolism
Organism: Escherichia coli (strain 'clone D i14')
29 reactions and 25 genes.
The model assigns no subsystems; reactions are grouped by the KEGG pathway of their KEGG reaction, so a group may be only a fragment of its pathway. Arrows are two-way because the pipeline did not curate directions.

1. Bilirubin beta-diglucuronide glucuronosohydrolase (MNXR59751_i), EC 1.-.-.-, 3.2.1.31
   bis(beta-glucosyluronate)bilirubin + 2 H2O + 3 AH2 <-> 2 D-glucopyranuronate + 3 an oxidized electron acceptor + D-Urobilinogen  (intracellular)
   Genes: i14_1829

2. protoheme IX farnesyltransferase (MNXR55622_i), EC 2.5.1.-
   H2O + heme b + Farnesyl diphosphate <-> diphosphate(3-) + ferroheme o  (intracellular)
   Genes: i14_0520

3. L-glutamate:tRNA(Glu) ligase (AMP-forming) (MNXR48752_i), EC 6.1.1.17, 6.1.1.24
   ATP + L-glutamate + tRNA(Glu) <-> diphosphate(3-) + AMP + L-glutamyl-tRNA(Glu)  (intracellular)
   Genes: i14_2732

4. L-glutamate-semialdehyde: NADP+ oxidoreductase(L-glutamyl-tRNA(Glu)-forming) (MNXR48203_i), EC 1.2.1.70
   H(+) + NADPH + L-glutamyl-tRNA(Glu) <-> (S)-4-amino-5-oxopentanoic acid zwitterion + NADP(+) + tRNA(Glu)  (intracellular)
   Genes: i14_1498

5. (S)-4-Amino-5-oxopentanoate 4,5-aminomutase (MNXR2422_i), EC 5.4.3.8
   5-aminolevulinate <-> (S)-4-amino-5-oxopentanoic acid zwitterion  (intracellular)
   Genes: i14_0174

6. R05222 (MNXR356_i), EC 2.7.7.62
   H(+) + GTP + adenosylcobinamide phosphate(1-) <-> diphosphate(3-) + adenosylcobinamide-GDP  (intracellular)
   Genes: i14_2289

7. R05223 (MNXR496_i), EC 2.7.8.26
   H(+) + GMP(3-) + adenosylcobalamin <-> adenosylcobinamide-GDP + alpha-ribazole  (intracellular)
   Genes: i14_2288

8. R04594 (MNXR4671_i), EC 3.1.3.73
   alpha-ribazole + phosphate <-> alpha-ribazole 5'-phosphate(2-) + H2O  (intracellular)
   Genes: i14_0698

9. Nicotinate-nucleotide:dimethylbenzimidazole phospho-D-ribosyltransferase (MNXR3837_i), EC 2.4.2.21
   H(+) + alpha-ribazole 5'-phosphate(2-) + nicotinate <-> 5,6-dimethylbenzimidazole + nicotinate beta-D-ribonucleotide  (intracellular)
   Genes: i14_2287

10. protoheme ferro-lyase (protoporphyrin-forming) (MNXR55401_i), EC 4.99.1.1
   2 H(+) + heme b <-> Fe(2+) + Protoporphyrin  (intracellular)
   Genes: i14_0570

11. Fe(II):oxygen oxidoreductase (MNXR2250_i), EC 1.16.3.1
   4 H(+) + 4 Fe(2+) + dioxygen <-> 4 Fe(3+) + 2 H2O  (intracellular)
   Genes: i14_2137

12. S-Adenosyl-L-methionine:uroporphyrin-III C-methyltransferase (MNXR55914_i), EC 4.99.1.4
   H(+) + 2 H(+) + siroheme <-> Fe(2+) + sirohydrochlorin  (intracellular)
   Genes: i14_3816

13. S-Adenosyl-L-methionine:uroporphyrin-III C-methyltransferase (MNXR32398_i), EC 1.3.1.76, 2.1.1.107
   H(+) + NADH(2-) + sirohydrochlorin <-> NAD(+) + dihydrosirohydrochlorin  (intracellular)
   Genes: i14_3816

14. S-adenosyl-L-methionine:uroporphyrin-III C-methyltransferase (MNXR32574_i), EC 2.1.1.107
   H(+) + 2 S-adenosyl-L-homocysteine + dihydrosirohydrochlorin <-> 2 S-adenosyl-L-methionine + uroporphyrinogen III(8-)  (intracellular)
   Genes: i14_3816 or i14_4315

15. coproporphyrinogen-III:S-adenosyl-L-methionine oxidoreductase(decarboxylating) (MNXR1273_i), EC 1.3.99.22
   2 CO(2) + 2 5'-deoxyadenosine + protoporphyrinogen(2-) + 2 L-methionine zwitterion <-> 2 S-adenosyl-L-methionine + coproporphyrinogen III(4-)  (intracellular)
   Genes: i14_3259 or i14_3982 or i14_4409 or i14_2767

16. Coproporphyrinogen:oxygen oxidoreductase(decarboxylating) (MNXR1272_i), EC 1.3.3.3
   2 H(+) + dioxygen + coproporphyrinogen III(4-) <-> 2 CO(2) + 2 H2O + protoporphyrinogen(2-)  (intracellular)
   Genes: i14_2767 or i14_3259 or i14_3982 or i14_4409

17. Uroporphyrinogen-III carboxy-lyase (MNXR5288_i), EC 4.1.1.37
   4 H(+) + uroporphyrinogen III(8-) <-> 4 CO(2) + coproporphyrinogen III(4-)  (intracellular)
   Genes: i14_4544

18. Uroporphyrinogen I carboxy-lyase (MNXR5289_i), EC 4.1.1.37
   4 H(+) + uroporphyrinogen I <-> 4 CO(2) + coproporphyrinogen I  (intracellular)
   Genes: i14_4544

19. protoporphyrinogen IX:menaquinone oxidoreductase (MNXR61165_i), EC 1.3.5.3
   Protoporphyrin + 3 Menaquinol <-> protoporphyrinogen(2-) + 3 Menaquinone  (intracellular)
   Genes: i14_4391

20. protoporphyrinogen-IX:oxygen oxidoreductase (MNXR56673_i), EC 1.3.3.4
   3 hydrogen peroxide + Protoporphyrin <-> protoporphyrinogen(2-) + 3 dioxygen  (intracellular)
   Genes: i14_4391

21. Hydroxymethylbilane hydro-lyase(cyclizing) (MNXR5287_i), EC 4.2.1.75
   H2O + uroporphyrinogen III(8-) <-> preuroporphyrinogen(8-)  (intracellular)
   Genes: i14_4316

22. porphobilinogen:(4-[2-carboxyethyl]-3-[carboxymethyl]pyrrol-2-yl)methyltransferase (hydrolysing) (MNXR2980_i), EC 2.5.1.61, 4.2.1.24, 4.3.1.8
   H2O + 4 porphobilinogen(1-) <-> 4 NH4(+) + preuroporphyrinogen(8-)  (intracellular)
   Genes: i14_4317

23. NADH:cob(III)alamine oxidoreductase (MNXR59111_i), EC 1.16.1.3
   H(+) + 2 H2O + NAD(+) + 2 cob(II)alamin <-> 2 H(+) + NADH(2-) + 2 hydroxocobalamin  (intracellular)
   Genes: i14_4385

24. 5-aminolevulinate hydro-lyase (adding 5-aminolevulinate and cyclizing; porphobilinogen-forming) (MNXR4380_i), EC 4.2.1.24
   H(+) + 2 H2O + porphobilinogen(1-) <-> 2 5-aminolevulinate  (intracellular)
   Genes: i14_0459

25. ATP:cob(I)yrinic acid-a,c-diamide Cobeta-adenosyltransferase (MNXR55175_i), EC 2.5.1.17
   H(+) + ATP + Cob(I)yrinate a,c diamide <-> adenosylcob(III)yrinate a,c-diamide + triphosphate(4-)  (intracellular)
   Genes: i14_1566

26. ATP:cobinamide Cobeta-adenosyltransferase (MNXR1053_i), EC 2.5.1.17
   H(+) + cob(I)inamide + ATP <-> triphosphate(4-) + adenosylcobinamide  (intracellular)
   Genes: i14_1566

27. R05221 (MNXR495_i), EC 2.7.1.156
   H(+) + ADP + adenosylcobinamide phosphate(1-) <-> ATP + adenosylcobinamide  (intracellular)
   Genes: i14_2289

28. R06558 (MNXR60183_i), EC 2.7.1.156
   H(+) + GTP + adenosylcobinamide <-> H(+) + GDP(2-) + adenosylcobinamide phosphate(1-)  (intracellular)
   Genes: i14_2289

29. ATP:cob(I)alamin Co-beta-adenosyltransferase (MNXR39725_i), EC 2.5.1.17
   H(+) + ATP + cob(I)alamin <-> triphosphate(4-) + adenosylcobalamin  (intracellular)
   Genes: i14_2781

Genes: i14_3259, i14_3982, i14_4409, i14_2767, i14_4385, i14_1829, i14_0520, i14_0570, i14_2137, i14_4544, i14_4316, i14_3816, i14_4315, i14_4317, i14_0459, i14_0174, i14_1498, i14_2732, i14_1566, i14_2289, i14_2781, i14_2288, i14_0698, i14_2287, i14_4391